Arginine and proline metabolism - Geobacillus sp. Y412MC61
KEGG pathway gyc00330
Organism: Geobacillus sp. Y412MC61 (Prokaryotes > Bacteria > Bacilli > Geobacillus)
Derived from the reference map by orthology, which does not show that the pathway is active here.
Class: Metabolism > Amino acid metabolism

Polyamine biosynthesis, arginine => agmatine => putrescine => spermidine (module M00133, complete in this genome)
Step 1: L-Arginine => Agmatine. L-Arginine <=> Agmatine + CO2 (R00566, EC 4.1.1.19). Catalysed by arginine decarboxylase: GYMC61_1838.
Step 2: Agmatine => Putrescine. Agmatine + H2O <=> Putrescine + Urea (R01157, EC 3.5.3.11). Catalysed by agmatinase: GYMC61_2757, GYMC61_3460.
Step 3: New starting compound: S-Adenosyl-L-methionine => S-Adenosylmethioninamine. S-Adenosyl-L-methionine + H+ <=> S-Adenosylmethioninamine + CO2 (R00178, EC 4.1.1.50). Catalysed by S-adenosylmethionine decarboxylase: GYMC61_0791.
Step 4: S-Adenosylmethioninamine + Putrescine => Spermidine. S-Adenosylmethioninamine + Putrescine <=> 5'-Methylthioadenosine + Spermidine (R01920, EC 2.5.1.16). Catalysed by spermidine synthase: GYMC61_2546, GYMC61_3461.

Proline metabolism (module M00972, complete in this genome)
Step 1: L-Ornithine <=> L-Glutamate 5-semialdehyde. L-Ornithine + 2-Oxoglutarate <=> L-Glutamate 5-semialdehyde + L-Glutamate (R00667, EC 2.6.1.13). Catalysed by ornithine--oxo-acid transaminase: GYMC61_1044.
Step 2: L-Glutamate 5-semialdehyde <=> (S)-1-Pyrroline-5-carboxylate. L-Glutamate 5-semialdehyde <=> (S)-1-Pyrroline-5-carboxylate + H2O (R03314). Non-enzymatic.
Step 3: (S)-1-Pyrroline-5-carboxylate <=> L-Proline. L-Proline + NAD+ <=> (S)-1-Pyrroline-5-carboxylate + NADH + H+ (R01248, EC 1.5.1.2). Catalysed by pyrroline-5-carboxylate reductase: GYMC61_0351. Alternatively: L-Proline + NADP+ <=> (S)-1-Pyrroline-5-carboxylate + NADPH + H+ (R01251, EC 1.5.1.2). Catalysed by pyrroline-5-carboxylate reductase: GYMC61_0351.
Step 4: L-Proline => (S)-1-Pyrroline-5-carboxylate. L-Proline + Quinone <=> (S)-1-Pyrroline-5-carboxylate + Hydroquinone (R01253, EC 1.5.5.2). Catalysed by proline dehydrogenase: GYMC61_3090.

Proline biosynthesis, glutamate => proline (module M00015, complete in this genome)
Step 1: L-Glutamate => L-Glutamyl 5-phosphate. ATP + L-Glutamate <=> ADP + L-Glutamyl 5-phosphate (R00239, EC 2.7.2.11). Catalysed by glutamate 5-kinase: GYMC61_2872.
Step 2: L-Glutamyl 5-phosphate => L-Glutamate 5-semialdehyde. L-Glutamate 5-semialdehyde + Orthophosphate + NADP+ <=> L-Glutamyl 5-phosphate + NADPH + H+ (R03313, EC 1.2.1.41). Catalysed by glutamate-5-semialdehyde dehydrogenase: GYMC61_2873.
Step 3: L-Glutamate 5-semialdehyde <=> (S)-1-Pyrroline-5-carboxylate. L-Glutamate 5-semialdehyde <=> (S)-1-Pyrroline-5-carboxylate + H2O (R03314). Non-enzymatic.
Step 4: (S)-1-Pyrroline-5-carboxylate <=> L-Proline. Reaction R01251 (GYMC61_0351), as in step 3 of module M00972.

Further reactions
* N4-Acetylaminobutanal => 4-Acetamidobutanoate. N4-Acetylaminobutanal + NAD+ + H2O <=> 4-Acetamidobutanoate + NADH + H+ (R05050, EC 1.2.1.3). Catalysed by aldehyde dehydrogenase (NAD+): GYMC61_1054, GYMC61_2307, GYMC61_2862.
* L-Glutamate 5-semialdehyde => L-Glutamate. L-Glutamate 5-semialdehyde + NADP+ + H2O <=> L-Glutamate + NADPH + H+ (R13148, EC 1.2.1.88). Catalysed by 1-pyrroline-5-carboxylate dehydrogenase: GYMC61_1043.
* L-Arginine => L-Ornithine. L-Arginine + H2O <=> L-Ornithine + Urea (R00551, EC 3.5.3.1). Catalysed by arginase: GYMC61_0149.
* N(omega)-Hydroxyarginine => Nitric oxide. 2 N(omega)-Hydroxyarginine + Reduced flavodoxin + 2 Oxygen <=> 2 L-Citrulline + 2 Nitric oxide + Oxidized flavodoxin + 2 H2O (R11713, EC 1.14.14.47). Catalysed by nitric-oxide synthase, bacterial: GYMC61_2511.
* 4-Guanidinobutanamide => 4-Guanidinobutanoate. 4-Guanidinobutanamide + H2O <=> 4-Guanidinobutanoate + Ammonia (R03180, EC 3.5.1.4). Catalysed by amidase: GYMC61_0412.
* L-Arginine => N(omega)-Hydroxyarginine. 2 L-Arginine + 2 Reduced flavodoxin + 2 Oxygen <=> 2 N(omega)-Hydroxyarginine + 2 Oxidized flavodoxin + 2 H2O (R11712, EC 1.14.14.47). Catalysed by nitric-oxide synthase, bacterial: GYMC61_2511.
* 4-Aminobutyraldehyde => 4-Aminobutanoate. 4-Aminobutyraldehyde + NADP+ + H2O <=> 4-Aminobutanoate + NADPH + H+ (R01986, EC 1.2.1.3). Catalysed by aldehyde dehydrogenase (NAD+): GYMC61_1054, GYMC61_2307, GYMC61_2862.
* 4-Aminobutyraldehyde => 4-Aminobutanoate. 4-Aminobutyraldehyde + NAD+ + H2O <=> 4-Aminobutanoate + NADH + H+ (R02549, EC 1.2.1.3). Catalysed by aldehyde dehydrogenase (NAD+): GYMC61_1054, GYMC61_2307, GYMC61_2862.
* Creatinine <=> Creatine. Creatinine + H2O <=> Creatine (R01884, EC 3.5.2.10). Catalysed by creatinine amidohydrolase: GYMC61_2928.
* N-Methylhydantoin <=> N-Carbamoylsarcosine. ATP + N-Methylhydantoin + 2 H2O <=> ADP + Orthophosphate + N-Carbamoylsarcosine (R03187, EC 3.5.2.14). Catalysed by N-methylhydantoinase A: GYMC61_3601; N-methylhydantoinase B: GYMC61_3602.
* L-Glutamate 5-semialdehyde => L-Glutamate. L-Glutamate 5-semialdehyde + NAD+ + H2O <=> L-Glutamate + NADH + H+ (R00245, EC 1.2.1.88). Catalysed by 1-pyrroline-5-carboxylate dehydrogenase: GYMC61_1043.
* (S)-1-Pyrroline-5-carboxylate => L-Glutamate. (S)-1-Pyrroline-5-carboxylate + NAD+ + 2 H2O <=> L-Glutamate + NADH + H+ (R00707, EC 1.2.1.88). Catalysed by 1-pyrroline-5-carboxylate dehydrogenase: GYMC61_1043.
* L-1-Pyrroline-3-hydroxy-5-carboxylate => Hydroxyproline. Hydroxyproline + NAD+ <=> L-1-Pyrroline-3-hydroxy-5-carboxylate + NADH + H+ (R03291, EC 1.5.1.2). Catalysed by pyrroline-5-carboxylate reductase: GYMC61_0351.
* L-1-Pyrroline-3-hydroxy-5-carboxylate => Hydroxyproline. Hydroxyproline + NADP+ <=> L-1-Pyrroline-3-hydroxy-5-carboxylate + NADPH + H+ (R03293, EC 1.5.1.2). Catalysed by pyrroline-5-carboxylate reductase: GYMC61_0351.
* L-4-Hydroxyglutamate semialdehyde => L-erythro-4-Hydroxyglutamate. L-erythro-4-Hydroxyglutamate + NADH + H+ <=> L-4-Hydroxyglutamate semialdehyde + NAD+ + H2O (R05051, EC 1.2.1.88). Catalysed by 1-pyrroline-5-carboxylate dehydrogenase: GYMC61_1043.
* L-erythro-4-Hydroxyglutamate => (4R)-4-Hydroxy-2-oxoglutarate. L-erythro-4-Hydroxyglutamate + 2-Oxoglutarate <=> (4R)-4-Hydroxy-2-oxoglutarate + L-Glutamate (R05052, EC 2.6.1.1). Catalysed by aspartate aminotransferase: GYMC61_0507.
* L-erythro-4-Hydroxyglutamate => (4R)-4-Hydroxy-2-oxoglutarate. D-Aspartate + (4R)-4-Hydroxy-2-oxoglutarate <=> Oxaloacetate + L-erythro-4-Hydroxyglutamate (R05053, EC 2.6.1.21). Catalysed by D-alanine transaminase: GYMC61_1476.
* L-1-Pyrroline-3-hydroxy-5-carboxylate => L-erythro-4-Hydroxyglutamate. L-1-Pyrroline-3-hydroxy-5-carboxylate + NAD+ + 2 H2O <=> L-erythro-4-Hydroxyglutamate + NADH + H+ (R04444, EC 1.2.1.88). Catalysed by 1-pyrroline-5-carboxylate dehydrogenase: GYMC61_1043.
* L-1-Pyrroline-3-hydroxy-5-carboxylate => L-erythro-4-Hydroxyglutamate. L-1-Pyrroline-3-hydroxy-5-carboxylate + NADP+ + 2 H2O <=> L-erythro-4-Hydroxyglutamate + NADPH + H+ (R04445, EC 1.2.1.88). Catalysed by 1-pyrroline-5-carboxylate dehydrogenase: GYMC61_1043.

Other genes on the map
* GYMC61_1150: amine oxidase [K03334; EC 1.4.3.2]

Modules complete in this genome
* Polyamine biosynthesis, arginine => agmatine => putrescine => spermidine (M00133)
* Proline biosynthesis, glutamate => proline (M00015)
* Proline degradation, proline => glutamate (M00970)
* Proline metabolism (M00972)
